Vitamin B12 metabolism in Homo sapiens
Subsystem of model_modified (SysBioChalmers/EnzymeConstrained_humanModels), a genome-scale metabolic model of Homo sapiens. It holds 4 reactions and 2 genes.

1. HMR_8613
   2 aquacob(III)alamin + H+ + NADH => 2 cob(II)alamin + 2 H2O + NAD+  (cytosol)

2. HMR_8615, EC 2.5.1.17
   ATP + cob(II)alamin + H+ <=> cob(I)alamin + triphosphate  (mitochondria)
   Genes: MMAB or ENSG00000151611

3. HMR_8616, EC 2.5.1.17
   ATP + cob(I)alamin + H+ <=> cobamide-coenzyme + triphosphate  (mitochondria)
   Genes: MMAB or ENSG00000151611

4. Cob(I)Alamin Adenosyltransferase, Mitochondrial (CBLATm), EC 2.5.1.17
   ATP + cob(I)alamin + H+ <=> cobamide-coenzyme + triphosphate  (mitochondria)
   Genes: ENSG00000151611
   Evidence: PMID 12438653, 14633777, 6313022

Genes: MMAB, ENSG00000151611